# Carbon fixation in photosynthetic organisms - Escherichia coli O157:H7 EDL933 (EHEC)
KEGG pathway ece00710
Organism: Escherichia coli O157:H7 EDL933 (EHEC) (Prokaryotes > Bacteria > Enterobacteria > Escherichia)
Projected from a reference pathway through KEGG orthologs, so not all of it need apply to this organism.
Class: Metabolism > Energy metabolism

[CAM (Crassulacean acid metabolism), dark (module M00168, complete in this genome)]
Step 1: Phosphoenolpyruvate + CO2 => Oxaloacetate. Orthophosphate + Oxaloacetate <=> H2O + Phosphoenolpyruvate + CO2 (R00345, EC 4.1.1.31). Catalysed by phosphoenolpyruvate carboxylase: ppc (Z5514).
Step 2: Oxaloacetate => (S)-Malate. (S)-Malate + NAD+ <=> Oxaloacetate + NADH + H+ (R00342, EC 1.1.1.37). Catalysed by malate dehydrogenase: mdh (Z4595).

[Reductive pentose phosphate cycle (Calvin cycle) (module M00165, partly present)]
Step 1: CO2 + D-Ribulose 1,5-bisphosphate => 3-Phospho-D-glycerate. Reaction R00024. No gene is listed for this step.
Step 2: 3-Phospho-D-glycerate => 3-Phospho-D-glyceroyl phosphate. ATP + 3-Phospho-D-glycerate <=> ADP + 3-Phospho-D-glyceroyl phosphate (R01512, EC 2.7.2.3). Catalysed by phosphoglycerate kinase: pgk (Z4265).
Step 3: 3-Phospho-D-glyceroyl phosphate => D-Glyceraldehyde 3-phosphate. D-Glyceraldehyde 3-phosphate + Orthophosphate + NAD+ <=> 3-Phospho-D-glyceroyl phosphate + NADH + H+ (R01061, EC 1.2.1.12). Catalysed by glyceraldehyde 3-phosphate dehydrogenase (phosphorylating): gapC (Z2304), gapA (Z2818).
Step 4: D-Glyceraldehyde 3-phosphate <=> Glycerone phosphate (R01015, EC 5.3.1.1). Catalysed by triosephosphate isomerase (TIM): tpiA (Z5464).
Step 5: D-Glyceraldehyde 3-phosphate + Glycerone phosphate => D-Fructose 1,6-bisphosphate. D-Fructose 1,6-bisphosphate <=> Glycerone phosphate + D-Glyceraldehyde 3-phosphate (R01068, EC 4.1.2.13). Catalysed by fructose-bisphosphate aldolase, class II: fba (Z4263), Z5687; fructose-bisphosphate aldolase, class I: Z3260.
Step 6: D-Fructose 1,6-bisphosphate => D-Fructose 6-phosphate. D-Fructose 1,6-bisphosphate + H2O <=> D-Fructose 6-phosphate + Orthophosphate (R00762, EC 3.1.3.11). Catalysed by fructose-1,6-bisphosphatase II: yggF (Z4275), glpX (Z5470); fructose-1,6-bisphosphatase I: fbp (Z5842).
Step 7: D-Fructose 6-phosphate + D-Glyceraldehyde 3-phosphate <=> D-Erythrose 4-phosphate + D-Xylulose 5-phosphate (R01067, EC 2.2.1.1). Catalysed by transketolase: tktB (Z3721), tktA (Z4279).
Step 8: D-Erythrose 4-phosphate + Glycerone phosphate => Sedoheptulose 1,7-bisphosphate. Sedoheptulose 1,7-bisphosphate <=> Glycerone phosphate + D-Erythrose 4-phosphate (R01829, EC 4.1.2.13). Catalysed by fructose-bisphosphate aldolase, class II: fba, Z5687; fructose-bisphosphate aldolase, class I: Z3260.
Step 9: From the product of step 7: D-Erythrose 4-phosphate + D-Fructose 6-phosphate => Sedoheptulose 7-phosphate + D-Glyceraldehyde 3-phosphate. Sedoheptulose 7-phosphate + D-Glyceraldehyde 3-phosphate <=> D-Erythrose 4-phosphate + D-Fructose 6-phosphate (R08575, EC 2.2.1.2). Catalysed by transaldolase: talB (Z0008), talA (Z3720).
Step 10: From the product of step 8: Sedoheptulose 1,7-bisphosphate => Sedoheptulose 7-phosphate. Reaction R01845. No gene is listed for this step.
Step 11: Sedoheptulose 7-phosphate + D-Glyceraldehyde 3-phosphate <=> D-Ribose 5-phosphate + D-Xylulose 5-phosphate (R01641, EC 2.2.1.1). Catalysed by transketolase: tktB, tktA.
Step 12: D-Ribose 5-phosphate <=> D-Ribulose 5-phosphate (R01056, EC 5.3.1.6). Catalysed by ribose 5-phosphate isomerase A: rpiA (Z4252).
Step 13: From the product of step 11: D-Xylulose 5-phosphate => D-Ribulose 5-phosphate. D-Ribulose 5-phosphate <=> D-Xylulose 5-phosphate (R01529, EC 5.1.3.1). Catalysed by ribulose-phosphate 3-epimerase: rpe (Z4739).
Step 14: D-Ribulose 5-phosphate => D-Ribulose 1,5-bisphosphate. ATP + D-Ribulose 5-phosphate <=> ADP + D-Ribulose 1,5-bisphosphate (R01523, EC 2.7.1.19). Catalysed by phosphoribulokinase: prkB (Z4716).

[Further reactions]
Oxaloacetate => Phosphoenolpyruvate. ATP + Oxaloacetate <=> ADP + Phosphoenolpyruvate + CO2 (R00341, EC 4.1.1.49). Catalysed by phosphoenolpyruvate carboxykinase (ATP): pckA (Z4758).
(S)-Malate <=> Pyruvate + CO2. (S)-Malate + NADP+ <=> Pyruvate + CO2 + NADPH + H+ (R00216, EC 1.1.1.40). Catalysed by malate dehydrogenase (oxaloacetate-decarboxylating)(NADP+): Z3719.

[Modules complete in this genome]
CAM (Crassulacean acid metabolism), dark (M00168)
